Glyoxylate and dicarboxylate metabolism in Bacteroides vulgatus ERR2221206
Subsystem of AGORA2 Bacteroides vulgatus ERR2221206, a genome-scale metabolic model of Bacteroides vulgatus ERR2221206, version 2.01. It holds 5 reactions and 4 genes.

reaction | equation | compartment | EC | gene rule | PMID
GCALDDr: Glycolaldehyde dehydrogenase | glycolaldehyde + H2O + NAD+ ⇌ glycolate + 2 H+ + NADH | cytosol | 1.2.1.21 | ERR2221206.contigs.RAST.CDS.3742 | -
GLYCLTDx: Glycolate dehydrogenase (NAD) | glyoxylate + H+ + NADH → glycolate + NAD+ | cytosol | 1.1.1.26 | ERR2221206.contigs.RAST.CDS.4171 and ERR2221206.contigs.RAST.CDS.4171 | -
GLYCLTDy: Glycolate Dehydrogenase (NADP) | glyoxylate + H+ + NADPH → glycolate + NADP+ | cytosol | 1.1.1.79 | ERR2221206.contigs.RAST.CDS.4171 and ERR2221206.contigs.RAST.CDS.4171 | -
LCARS: lacaldehyde reductase (S-propane-1,2-diol forming) | H+ + (S)-lactaldehyde + NADH ⇌ (S)-propane-1,2-diol + NAD+ | cytosol | 1.1.1.77 | ERR2221206.contigs.RAST.CDS.945 | -
PGLYCP: Phosphoglycolate Phosphatase | 2-phosphonatoglycolate(3-) + H2O → glycolate + phosphate | cytosol | 3.1.3.18 | ERR2221206.contigs.RAST.CDS.1597 | -